Propanoate metabolism in Lacticaseibacillus rhamnosus GG
Subsystem of Lactobacillus rhamnosus GG (Tjmoutinho/Lactobacillus), a genome-scale metabolic model of Lacticaseibacillus rhamnosus GG. It holds 8 reactions and 11 genes.
The model file names no subsystems; reactions are grouped by the subsystem or pathway that their identifiers have in BiGG, VMH, KEGG or MetaCyc, so a group may be only a fragment of its pathway.

reaction | equation | compartment | EC | gene rule | PMID
(S)-2-Methyl-3-oxopropanoyl-CoA:pyruvate carboxyltransferase | Pyruvate + D-methylmalonyl-CoA <-> Oxaloacetate + Propionyl-CoA | cytosol | 2.1.3.1 | 568703_._9_._peg_._1377 | -
Malonyl-CoA:pyruvate carboxytransferase | Pyruvate + Malonyl-CoA <-> Acetyl-CoA + Oxaloacetate | cytosol | 2.1.3.1 | 568703_._9_._peg_._1377 | -
propanoyl-CoA:formate C-propanoyltransferase | CoA + 2-Oxobutyrate <-> Formate + Propionyl-CoA | cytosol | 2.3.1.-, 2.3.1.54 | 568703_._9_._peg_._1339 | -
propanoyl-CoA:phosphate propanoyltransferase | Phosphate + Propionyl-CoA <-> CoA + Propionyl phosphate | cytosol | 2.3.1.-, 2.3.1.222, 2.3.1.8 | 568703_._9_._peg_._895 | -
ATP:propanoate phosphotransferase | ATP + Propionate <-> ADP + Propionyl phosphate | cytosol | 2.7.2.1, 2.7.2.15 | 568703_._9_._peg_._184 or 568703_._9_._peg_._2073 | -
3-oxopropanoate:NADP+ oxidoreductase (CoA-malonylating) | NADP + CoA + 3-Oxopropanoate <-> NADPH + H+ + Malonyl-CoA | cytosol | 1.2.1.-, 1.2.1.18, 1.2.1.75 | 568703_._9_._peg_._110 | -
(S)-Methylmalonyl-CoA hydrolase | H2O + D-methylmalonyl-CoA <-> CoA + H+ + Methylmalonate | cytosol | 3.1.2.17 | 568703_._9_._peg_._1867 | -
2-Hydroxybutyrate:NAD+ oxidoreductase | NAD + 2-Hydroxybutyrate <-> NADH + H+ + 2-Oxobutyrate | cytosol | 1.1.1.27 | 568703_._9_._peg_._1243 or 568703_._9_._peg_._2392 or 568703_._9_._peg_._2452 or 568703_._9_._peg_._578 | -

Genes: 568703_._9_._peg_._1377, 568703_._9_._peg_._1339, 568703_._9_._peg_._110, 568703_._9_._peg_._895, 568703_._9_._peg_._184, 568703_._9_._peg_._2073, 568703_._9_._peg_._1867, 568703_._9_._peg_._1243, 568703_._9_._peg_._2392, 568703_._9_._peg_._2452, 568703_._9_._peg_._578